Energy Production and Conversion in an organism or community that the file does not name
Subsystem of SRR9220687.asm1 (Gibbons-Lab/2021_microbiome_course_data), a genome-scale metabolic model of an organism or community that the file does not name. It holds 4 reactions and 1 gene.
The model file names no subsystems; reactions are grouped by the subsystem or pathway that their identifiers have in BiGG, VMH, KEGG or MetaCyc, so a group may be only a fragment of its pathway.

1. Acetolactate synthase (ACLS_a), EC 2.2.1.6
   H+ + Pyruvate + Thiamine diphosphate → CO2 + Hydroxy ethyl Thiamin diphosphate  (cytosol)

2. FADH2 dehydrogenase (menaquinone 7 as acceptor) (FADH2D)
   FADH2 + Menaquinone 7 → FAD + Menaquinol 7  (cytosol)

3. Glyceraldehyde-3-phosphate dehydrogenase (GAPD_1)
   Glyceraldehyde 3-phosphate + NAD+ + Phosphate → 3-Phospho-D-glyceroyl phosphate + NADH + H+  (cytosol)
   Genes: k141_14_107

4. D-ribulokinase (reversible) (RBK_Dr_1)
   ATP + D-Ribulose → ADP + D-Ribulose 5-phosphate + H+  (cytosol)